A KEGG organism pathway
Organism: Lathyrus oleraceus (garden pea) (Eukaryotes > Plants > Eudicots > Pea family) (part 2 of 14)
Projected from a reference pathway through KEGG orthologs, so not all of it need apply to this organism.

## Reaction sequence 5
Step 6: (GlcNAc)2 (Man)3 (PP-Dol)1 <=> (GlcNAc)2 (Man)4 (PP-Dol)1. G00005 + GDP-D-mannose <=> G10526 + GDP (R06127, EC 2.4.1.131). Catalysed by alpha-1,2-mannosyltransferase: 127076075.
Step 7: (GlcNAc)2 (Man)4 (PP-Dol)1 <=> (GlcNAc)2 (Man)5 (PP-Dol)1. G10526 + GDP-D-mannose <=> G00006 + GDP (R06128, EC 2.4.1.131). Catalysed by alpha-1,2-mannosyltransferase: 127076075.
Step 8: (GlcNAc)2 (Man)5 (PP-Dol)1 <=> (GlcNAc)2 (Man)6 (PP-Dol)1. Dolichyl phosphate D-mannose + G00006 <=> Dolichyl phosphate + G10595 (R06258, EC 2.4.1.258). Catalysed by alpha-1,3-mannosyltransferase: 127132684.
Step 9: (GlcNAc)2 (Man)6 (PP-Dol)1 <=> (GlcNAc)2 (Man)7 (PP-Dol)1. Dolichyl phosphate D-mannose + G10595 <=> Dolichyl phosphate + G10596 (R06259, EC 2.4.1.259). Catalysed by alpha-1,2-mannosyltransferase: 127086215.
Step 10: (GlcNAc)2 (Man)7 (PP-Dol)1 <=> (GlcNAc)2 (Man)8 (PP-Dol)1. Dolichyl phosphate D-mannose + G10596 <=> Dolichyl phosphate + G10597 (R06260, EC 2.4.1.260). Catalysed by alpha-1,6-mannosyltransferase: 127076693.
Step 11: (GlcNAc)2 (Man)8 (PP-Dol)1 <=> (GlcNAc)2 (Man)9 (PP-Dol)1. Dolichyl phosphate D-mannose + G10597 <=> Dolichyl phosphate + G00007 (R06261, EC 2.4.1.261). Catalysed by alpha-1,2-mannosyltransferase: 127086215.
Step 12: From the substrate of step 1: Dolichyl phosphate <=> Dolichyl beta-D-glucosyl phosphate. UDP-glucose + Dolichyl phosphate <=> UDP + Dolichyl beta-D-glucosyl phosphate (R01005, EC 2.4.1.117). Catalysed by dolichyl-phosphate beta-glucosyltransferase: 127128184.
Step 13: Dolichyl beta-D-glucosyl phosphate + (GlcNAc)2 (Man)9 (PP-Dol)1 <=> (Glc)1 (GlcNAc)2 (Man)9 (PP-Dol)1. Dolichyl D-glucosyl phosphate + G00007 <=> Dolichyl phosphate + G10598 (R06262, EC 2.4.1.267). Catalysed by alpha-1,3-glucosyltransferase: 127123229.
Step 14: (Glc)1 (GlcNAc)2 (Man)9 (PP-Dol)1 <=> (Glc)2 (GlcNAc)2 (Man)9 (PP-Dol)1. Dolichyl D-glucosyl phosphate + G10598 <=> Dolichyl phosphate + G10599 (R06263, EC 2.4.1.265). Catalysed by alpha-1,3-glucosyltransferase: 127102900.
Step 15: (Glc)2 (GlcNAc)2 (Man)9 (PP-Dol)1 <=> (Glc)3 (GlcNAc)2 (Man)9 (PP-Dol)1. Dolichyl D-glucosyl phosphate + G10599 <=> Dolichyl phosphate + G00008 (R06264, EC 2.4.1.256). Catalysed by alpha-1,2-glucosyltransferase: 127127640.

## Reaction sequence 6
Step 1: CO2 + D-Ribulose 1,5-bisphosphate <=> 3-Phospho-D-glycerate. D-Ribulose 1,5-bisphosphate + CO2 + H2O <=> 2 3-Phospho-D-glycerate (R00024, EC 4.1.1.39). Catalysed by ribulose-bisphosphate carboxylase large chain: 127084394, 127086804, 127107071, 127115106, 127127921, 127128357, 127129728, 127135189, 127135208; ribulose-bisphosphate carboxylase small chain: 127123281, 127128731, 127128732, 127128733, 127128735, 127128736, 127128738, 127135031.
Step 2: 3-Phospho-D-glycerate <=> 3-Phospho-D-glyceroyl phosphate. ATP + 3-Phospho-D-glycerate <=> ADP + 3-Phospho-D-glyceroyl phosphate (R01512, EC 2.7.2.3). Catalysed by phosphoglycerate kinase: 127102935, 127123381, 127132002, 127132068.
Step 3: 3-Phospho-D-glyceroyl phosphate <=> D-Glyceraldehyde 3-phosphate. D-Glyceraldehyde 3-phosphate + Orthophosphate + NAD+ <=> 3-Phospho-D-glyceroyl phosphate + NADH + H+ (R01061, EC 1.2.1.12). Catalysed by glyceraldehyde 3-phosphate dehydrogenase (phosphorylating): 127074037, 127083068, 127084088, 127084820, 127123734, 127133347. Alternatively: D-Glyceraldehyde 3-phosphate + Orthophosphate + NADP+ <=> 3-Phospho-D-glyceroyl phosphate + NADPH + H+ (R01063, EC 1.2.1.13). Catalysed by glyceraldehyde-3-phosphate dehydrogenase (NADP+) (phosphorylating): 127087680, 127126703.
Step 4: D-Glyceraldehyde 3-phosphate <=> Glycerone phosphate (R01015, EC 5.3.1.1). Catalysed by triosephosphate isomerase (TIM): 127087170, 127099543, 127125762, 127130694.
Step 5: D-Glyceraldehyde 3-phosphate + Glycerone phosphate <=> D-Fructose 1,6-bisphosphate. D-Fructose 1,6-bisphosphate <=> Glycerone phosphate + D-Glyceraldehyde 3-phosphate (R01068, EC 4.1.2.13). Catalysed by fructose-bisphosphate aldolase, class I: 127093118, 127095157, 127103537, 127103538, 127117545, 127118606.
Step 6: D-Fructose 1,6-bisphosphate <=> D-Fructose 6-phosphate. D-Fructose 1,6-bisphosphate + H2O <=> D-Fructose 6-phosphate + Orthophosphate (R00762, EC 3.1.3.11). Catalysed by fructose-1,6-bisphosphatase I: 127085060, 127101415, 127127225, 127127564.
Step 7: D-Fructose 6-phosphate + D-Glyceraldehyde 3-phosphate <=> D-Erythrose 4-phosphate + D-Xylulose 5-phosphate (R01067, EC 2.2.1.1). Catalysed by transketolase: 127092946, 127107545.
Step 8: D-Erythrose 4-phosphate + Glycerone phosphate <=> Sedoheptulose 1,7-bisphosphate. Sedoheptulose 1,7-bisphosphate <=> Glycerone phosphate + D-Erythrose 4-phosphate (R01829, EC 4.1.2.13). Catalysed by fructose-bisphosphate aldolase, class I: 127093118, 127095157, 127103537, 127103538, 127117545, 127118606.
Step 9: From the product of step 7: D-Erythrose 4-phosphate + D-Fructose 6-phosphate <=> Sedoheptulose 7-phosphate + D-Glyceraldehyde 3-phosphate. Sedoheptulose 7-phosphate + D-Glyceraldehyde 3-phosphate <=> D-Erythrose 4-phosphate + D-Fructose 6-phosphate (R08575, EC 2.2.1.2). Catalysed by transaldolase: 127074142, 127105784, 127128775.
Step 10: From the product of step 8: Sedoheptulose 1,7-bisphosphate <=> Sedoheptulose 7-phosphate. Sedoheptulose 1,7-bisphosphate + H2O <=> Sedoheptulose 7-phosphate + Orthophosphate (R01845, EC 3.1.3.37). Catalysed by sedoheptulose-bisphosphatase: 127083926.
Step 11: Sedoheptulose 7-phosphate + D-Glyceraldehyde 3-phosphate <=> D-Ribose 5-phosphate + D-Xylulose 5-phosphate (R01641, EC 2.2.1.1). Catalysed by transketolase: 127092946, 127107545.
Step 12: D-Ribose 5-phosphate <=> D-Ribulose 5-phosphate (R01056, EC 5.3.1.6). Catalysed by ribose 5-phosphate isomerase A: 127074621, 127093977, 127106614, 127132271.
Step 13: From the product of step 11: D-Xylulose 5-phosphate <=> D-Ribulose 5-phosphate. D-Ribulose 5-phosphate <=> D-Xylulose 5-phosphate (R01529, EC 5.1.3.1). Catalysed by ribulose-phosphate 3-epimerase: 127073778, 127128141.
Step 14: D-Ribulose 5-phosphate <=> D-Ribulose 1,5-bisphosphate. ATP + D-Ribulose 5-phosphate <=> ADP + D-Ribulose 1,5-bisphosphate (R01523, EC 2.7.1.19). Catalysed by phosphoribulokinase: 127119819.

## Reaction sequence 7 (genes listed for only part of it)
Step 1: L-Phenylalanine <=> trans-Cinnamate. L-Phenylalanine <=> trans-Cinnamate + Ammonia (R00697, EC 4.3.1.24). Catalysed by phenylalanine ammonia-lyase: 127092228, 127098546, 127117466, 127117704, 127125804, 127125805, 127125806, 127126312, 127132696, 127132697.
Step 2: trans-Cinnamate <=> 4-Coumarate. trans-Cinnamate + [Reduced NADPH---hemoprotein reductase] + Oxygen <=> 4-Coumarate + [Oxidized NADPH---hemoprotein reductase] + H2O (R02253, EC 1.14.14.91). Catalysed by trans-cinnamate 4-monooxygenase: 127091226, 127118437.
Step 3: New starting compound: L-Tyrosine <=> 4-Coumarate. Reaction R00737. No gene is listed for this step.
Step 4: 4-Coumarate <=> p-Coumaroyl-CoA. ATP + 4-Coumarate + CoA <=> AMP + Diphosphate + p-Coumaroyl-CoA (R01616, EC 6.2.1.12). Catalysed by 4-coumarate--CoA ligase: 127074015, 127074017, 127084245, 127084730, 127087090, 127097627, 127101129, 127103308, 127119821, 127120897, 127135279, 127138550.
Step 5: p-Coumaroyl-CoA <=> 4-Hydroxycinnamyl aldehyde. 4-Hydroxycinnamyl aldehyde + CoA + NADP+ <=> p-Coumaroyl-CoA + NADPH + H+ (R01615, EC 1.2.1.44). Catalysed by cinnamoyl-CoA reductase: 127087627, 127100892.
Step 6: 4-Hydroxycinnamyl aldehyde <=> 4-Coumaryl alcohol. 4-Hydroxycinnamyl aldehyde + NADPH + H+ <=> 4-Coumaryl alcohol + NADP+ (R07437, EC 1.1.1.195). Catalysed by cinnamyl-alcohol dehydrogenase: 127083919, 127093440, 127097911, 127108035; cinnamyl-alcohol dehydrogenase: 127075037, 127108508, 127108510.
Step 7: From the product of step 4: p-Coumaroyl-CoA <=> 4-Coumaroylshikimate. p-Coumaroyl-CoA + Shikimate <=> CoA + 4-Coumaroylshikimate (R02416, EC 2.3.1.133). Catalysed by shikimate O-hydroxycinnamoyltransferase: 127074270, 127081933, 127081934, 127084679, 127084982, 127087655, 127095844, 127107218, 127126628, 127126696, 127135118.
Step 8: 4-Coumaroylshikimate <=> 5-O-Caffeoylshikimic acid. 4-Coumaroylshikimate + [Reduced NADPH---hemoprotein reductase] + Oxygen <=> 5-O-Caffeoylshikimic acid + [Oxidized NADPH---hemoprotein reductase] + H2O (R06582, EC 1.14.14.96). Catalysed by 5-O-(4-coumaroyl)-D-quinate 3'-monooxygenase: 127126484.
Step 9: 5-O-Caffeoylshikimic acid <=> Caffeoyl-CoA. 5-O-Caffeoylshikimic acid + CoA <=> Caffeoyl-CoA + Shikimate (R07433, EC 2.3.1.133). Catalysed by shikimate O-hydroxycinnamoyltransferase: 127074270, 127081933, 127081934, 127084679, 127084982, 127087655, 127095844, 127107218, 127126628, 127126696, 127135118.
Step 10: Caffeoyl-CoA <=> Feruloyl-CoA. S-Adenosyl-L-methionine + Caffeoyl-CoA <=> S-Adenosyl-L-homocysteine + Feruloyl-CoA (R01942, EC 2.1.1.104). Catalysed by caffeoyl-CoA O-methyltransferase: 127074441, 127074442, 127076253, 127105849, 127106209, 127106290, 127107333, 127118180.
Step 11: Feruloyl-CoA <=> Coniferyl aldehyde. Coniferyl aldehyde + CoA + NADP+ <=> Feruloyl-CoA + NADPH + H+ (R02193, EC 1.2.1.44). Catalysed by cinnamoyl-CoA reductase: 127087627, 127100892.
Step 12: Coniferyl aldehyde <=> Coniferyl alcohol. Coniferyl alcohol + NADP+ <=> Coniferyl aldehyde + NADPH + H+ (R02593, EC 1.1.1.195). Catalysed by cinnamyl-alcohol dehydrogenase: 127083919, 127093440, 127097911, 127108035; cinnamyl-alcohol dehydrogenase: 127075037, 127108508, 127108510.
Step 13: From the product of step 11: Coniferyl aldehyde <=> 5-Hydroxyconiferaldehyde. Coniferyl aldehyde + NADPH + H+ + Oxygen <=> 5-Hydroxyconiferaldehyde + NADP+ + H2O (R06572, EC 1.14.13.-). Catalysed by ferulate-5-hydroxylase: 127074642, 127101266, 127120180.
Step 14: 5-Hydroxyconiferaldehyde <=> Sinapoyl aldehyde. 5-Hydroxyconiferaldehyde + S-Adenosyl-L-methionine <=> Sinapoyl aldehyde + S-Adenosyl-L-homocysteine (R06576, EC 2.1.1.68). Catalysed by caffeic acid 3-O-methyltransferase / acetylserotonin O-methyltransferase / flavone 3'-O-methyltransferase: 127074970, 127081194, 127117487, 127117488, 127117489, 127132054, 127132084.
Step 15: Sinapoyl aldehyde <=> Sinapyl alcohol. Sinapyl alcohol + NADP+ <=> Sinapoyl aldehyde + NADPH + H+ (R03918, EC 1.1.1.195). Catalysed by cinnamyl-alcohol dehydrogenase: 127083919, 127093440, 127097911, 127108035; cinnamyl-alcohol dehydrogenase: 127075037, 127108508, 127108510.

## Reaction sequence 8
Step 1: Acetyl-CoA + Oxaloacetate <=> Citrate. Citrate + CoA <=> Acetyl-CoA + H2O + Oxaloacetate (R00351, EC 2.3.3.1). Catalysed by citrate synthase: 127084992, 127134556.
Step 2: Citrate <=> Isocitrate. Citrate <=> cis-Aconitate + H2O (R01325, EC 4.2.1.3). Catalysed by aconitate hydratase: 127086740, 127101208, 127103003, 127103004, 127120097, 127137937. Then: Isocitrate <=> cis-Aconitate + H2O (R01900, EC 4.2.1.3). Catalysed by aconitate hydratase: 127086740, 127101208, 127103003, 127103004, 127120097, 127137937. Alternatively: Citrate <=> Isocitrate (R01324, EC 4.2.1.3). Catalysed by aconitate hydratase: 127086740, 127101208, 127103003, 127103004, 127120097, 127137937.
Step 3: Isocitrate <=> 2-Oxoglutarate. Isocitrate + NADP+ <=> Oxalosuccinate + NADPH + H+ (R01899, EC 1.1.1.42). Catalysed by isocitrate dehydrogenase: 127118344, 127119283, 127135177. Then: Oxalosuccinate <=> 2-Oxoglutarate + CO2 (R00268, EC 1.1.1.42). Catalysed by isocitrate dehydrogenase: 127118344, 127119283, 127135177. Alternatively: Isocitrate + NADP+ <=> 2-Oxoglutarate + CO2 + NADPH + H+ (R00267, EC 1.1.1.42). Catalysed by isocitrate dehydrogenase: 127118344, 127119283, 127135177. Alternatively: Isocitrate + NAD+ <=> 2-Oxoglutarate + CO2 + NADH + H+ (R00709, EC 1.1.1.41). Catalysed by isocitrate dehydrogenase (NAD+): 127074766, 127088164, 127092528, 127120037.
Step 4: 2-Oxoglutarate + Enzyme N6-(lipoyl)lysine => [Dihydrolipoyllysine-residue succinyltransferase] S-succinyldihydrolipoyllysine. 2-Oxoglutarate + Thiamin diphosphate <=> 3-Carboxy-1-hydroxypropyl-ThPP + CO2 (R00621, EC 1.2.4.2). Catalysed by 2-oxoglutarate dehydrogenase E1 component: 127098084, 127128282. Then: 3-Carboxy-1-hydroxypropyl-ThPP + Enzyme N6-(lipoyl)lysine <=> [Dihydrolipoyllysine-residue succinyltransferase] S-succinyldihydrolipoyllysine + Thiamin diphosphate (R03316, EC 1.2.4.2). Catalysed by 2-oxoglutarate dehydrogenase E1 component: 127098084, 127128282. Alternatively: 2-Oxoglutarate + Enzyme N6-(lipoyl)lysine <=> [Dihydrolipoyllysine-residue succinyltransferase] S-succinyldihydrolipoyllysine + CO2 (R01700, EC 1.2.4.2). Catalysed by 2-oxoglutarate dehydrogenase E1 component: 127098084, 127128282.
Step 5: [Dihydrolipoyllysine-residue succinyltransferase] S-succinyldihydrolipoyllysine => Succinyl-CoA + Enzyme N6-(dihydrolipoyl)lysine. Succinyl-CoA + Enzyme N6-(dihydrolipoyl)lysine <=> CoA + [Dihydrolipoyllysine-residue succinyltransferase] S-succinyldihydrolipoyllysine (R02570, EC 2.3.1.61). Catalysed by 2-oxoglutarate dehydrogenase E2 component (dihydrolipoamide succinyltransferase): 127117669.
Step 6: Enzyme N6-(dihydrolipoyl)lysine <=> Enzyme N6-(lipoyl)lysine. Enzyme N6-(dihydrolipoyl)lysine + NAD+ <=> Enzyme N6-(lipoyl)lysine + NADH + H+ (R07618, EC 1.8.1.4). Catalysed by dihydrolipoyl dehydrogenase: 127073212, 127073884, 127138802.
Step 7: Succinyl-CoA <=> Succinate. GTP + Succinate + CoA <=> GDP + Orthophosphate + Succinyl-CoA (R00432, EC 6.2.1.4). Catalysed by succinyl-CoA synthetase alpha subunit: 127132623; succinyl-CoA synthetase beta subunit: 127098671. Alternatively: ITP + Succinate + CoA <=> IDP + Orthophosphate + Succinyl-CoA (R00727, EC 6.2.1.4). Catalysed by succinyl-CoA synthetase alpha subunit: 127132623; succinyl-CoA synthetase beta subunit: 127098671.
Step 8: Succinate <=> Fumarate. Quinone + Succinate <=> Hydroquinone + Fumarate (R02164, EC 1.3.5.1). Catalysed by succinate dehydrogenase (ubiquinone) flavoprotein subunit: 127074554, 127120258; succinate dehydrogenase (ubiquinone) iron-sulfur subunit: 127128045; succinate dehydrogenase (ubiquinone) cytochrome b560 subunit: 127100867; succinate dehydrogenase (ubiquinone) subunit 4: 127083575.
Step 9: Fumarate <=> (S)-Malate. (S)-Malate <=> Fumarate + H2O (R01082, EC 4.2.1.2). Catalysed by fumarate hydratase, class II: 127091904.
Step 10: (S)-Malate <=> Oxaloacetate. (S)-Malate + NAD+ <=> Oxaloacetate + NADH + H+ (R00342, EC 1.1.1.37). Catalysed by malate dehydrogenase: 127076770, 127096802, 127098197; malate dehydrogenase: 127073794, 127075368, 127108367, 127119190, 127120517.

## Reaction sequence 9
Step 1: Phytyl diphosphate + Homogentisate <=> 2-Methyl-6-phytylquinol. Phytyl diphosphate + Homogentisate <=> 2-Methyl-6-phytylquinol + Diphosphate + CO2 (R07500, EC 2.5.1.115). Catalysed by homogentisate phytyltransferase / homogentisate geranylgeranyltransferase: 127135037.
Step 2: 2-Methyl-6-phytylquinol <=> 2,3-Dimethyl-5-phytylquinol. 2-Methyl-6-phytylquinol + S-Adenosyl-L-methionine <=> 2,3-Dimethyl-5-phytylquinol + S-Adenosyl-L-homocysteine (R07501, EC 2.1.1.295). Catalysed by MPBQ/MSBQ methyltransferase: 127091659, 127095675.
Step 3: 2,3-Dimethyl-5-phytylquinol <=> gamma-Tocopherol (R07502, EC 5.5.1.24). Catalysed by tocopherol cyclase: 127084642.
Step 4: gamma-Tocopherol <=> alpha-Tocopherol. S-Adenosyl-L-methionine + gamma-Tocopherol <=> S-Adenosyl-L-homocysteine + alpha-Tocopherol (R07236, EC 2.1.1.95). Catalysed by tocopherol O-methyltransferase: 127091611.
Step 5: From the product of step 1: 2-Methyl-6-phytylquinol <=> delta-Tocopherol (R07503, EC 5.5.1.24). Catalysed by tocopherol cyclase: 127084642.
Step 6: delta-Tocopherol <=> beta-Tocopherol. delta-Tocopherol + S-Adenosyl-L-methionine <=> beta-Tocopherol + S-Adenosyl-L-homocysteine (R07504, EC 2.1.1.95). Catalysed by tocopherol O-methyltransferase: 127091611.
Step 7: From the substrate of step 1: Geranylgeranyl diphosphate + Homogentisate <=> 6-Geranylgeranyl-2-methylbenzene-1,4-diol. Geranylgeranyl diphosphate + Homogentisate <=> Diphosphate + 6-Geranylgeranyl-2-methylbenzene-1,4-diol + CO2 (R10708, EC 2.5.1.116). Catalysed by homogentisate phytyltransferase / homogentisate geranylgeranyltransferase: 127135037.
Step 8: 6-Geranylgeranyl-2-methylbenzene-1,4-diol <=> 6-Geranylgeranyl-2,3-dimethylbenzene-1,4-diol. S-Adenosyl-L-methionine + 6-Geranylgeranyl-2-methylbenzene-1,4-diol <=> S-Adenosyl-L-homocysteine + 6-Geranylgeranyl-2,3-dimethylbenzene-1,4-diol (R10710, EC 2.1.1.295). Catalysed by MPBQ/MSBQ methyltransferase: 127091659, 127095675.
Step 9: 6-Geranylgeranyl-2,3-dimethylbenzene-1,4-diol <=> gamma-Tocotrienol. gamma-Tocotrienol <=> 6-Geranylgeranyl-2,3-dimethylbenzene-1,4-diol (R10624, EC 5.5.1.24). Catalysed by tocopherol cyclase: 127084642.
Step 10: gamma-Tocotrienol <=> alpha-Tocotrienol. S-Adenosyl-L-methionine + gamma-Tocotrienol <=> S-Adenosyl-L-homocysteine + alpha-Tocotrienol (R10491, EC 2.1.1.95). Catalysed by tocopherol O-methyltransferase: 127091611.
Step 11: From the product of step 7: 6-Geranylgeranyl-2-methylbenzene-1,4-diol <=> delta-Tocotrienol. delta-Tocotrienol <=> 6-Geranylgeranyl-2-methylbenzene-1,4-diol (R10623, EC 5.5.1.24). Catalysed by tocopherol cyclase: 127084642.
Step 12: delta-Tocotrienol <=> beta-Tocotrienol. S-Adenosyl-L-methionine + delta-Tocotrienol <=> S-Adenosyl-L-homocysteine + beta-Tocotrienol (R10492, EC 2.1.1.95). Catalysed by tocopherol O-methyltransferase: 127091611.

## Reaction sequence 10 (genes listed for only part of it)
Step 1: GTP <=> Formamidopyrimidine nucleoside triphosphate. GTP + H2O <=> Formamidopyrimidine nucleoside triphosphate (R00428, EC 3.5.4.16). Catalysed by GTP cyclohydrolase IA: 127076535, 127127796, 127135677.
Step 2: Formamidopyrimidine nucleoside triphosphate <=> 2,5-Diaminopyrimidine nucleoside triphosphate. Formamidopyrimidine nucleoside triphosphate + H2O <=> 2,5-Diaminopyrimidine nucleoside triphosphate + Formate (R05046, EC 3.5.4.16). Catalysed by GTP cyclohydrolase IA: 127076535, 127127796, 127135677.
Step 3: 2,5-Diaminopyrimidine nucleoside triphosphate <=> 2,5-Diamino-6-(5'-triphosphoryl-3',4'-trihydroxy-2'-oxopentyl)-amino-4-oxopyrimidine (R05048, EC 3.5.4.16). Catalysed by GTP cyclohydrolase IA: 127076535, 127127796, 127135677.
Step 4: 2,5-Diamino-6-(5'-triphosphoryl-3',4'-trihydroxy-2'-oxopentyl)-amino-4-oxopyrimidine <=> 7,8-Dihydroneopterin 3'-triphosphate. 7,8-Dihydroneopterin 3'-triphosphate + H2O <=> 2,5-Diamino-6-(5'-triphosphoryl-3',4'-trihydroxy-2'-oxopentyl)-amino-4-oxopyrimidine (R04639, EC 3.5.4.16). Catalysed by GTP cyclohydrolase IA: 127076535, 127127796, 127135677.
Step 5: 7,8-Dihydroneopterin 3'-triphosphate <=> Dihydroneopterin phosphate. Reaction R04638. No gene is listed for this step.
Step 6: Dihydroneopterin phosphate <=> 7,8-Dihydroneopterin. Reaction R04621. No gene is listed for this step.
- Alternative to steps 5-6: 7,8-Dihydroneopterin 3'-triphosphate <=> 7,8-Dihydroneopterin. 7,8-Dihydroneopterin 3'-triphosphate + 3 H2O <=> 7,8-Dihydroneopterin + 3 Orthophosphate (R04620, EC 3.1.3.1). Catalysed by alkaline phosphatase D: 127117996.
Step 7: 7,8-Dihydroneopterin <=> 6-(Hydroxymethyl)-7,8-dihydropterin. 7,8-Dihydroneopterin <=> Glycolaldehyde + 6-(Hydroxymethyl)-7,8-dihydropterin (R03504, EC 4.1.2.25). Catalysed by 7,8-dihydroneopterin aldolase/epimerase/oxygenase: 127084958, 127125516.
Step 8: 6-(Hydroxymethyl)-7,8-dihydropterin <=> 6-Hydroxymethyl-7,8-dihydropterin diphosphate. ATP + 6-(Hydroxymethyl)-7,8-dihydropterin <=> AMP + 6-Hydroxymethyl-7,8-dihydropterin diphosphate (R03503, EC 2.7.6.3). Catalysed by 2-amino-4-hydroxy-6-hydroxymethyldihydropteridine diphosphokinase / dihydropteroate synthase: 127119690.
Step 9: From the product of step 7: 6-(Hydroxymethyl)-7,8-dihydropterin <=> Dihydropteroate. 6-(Hydroxymethyl)-7,8-dihydropterin + 4-Aminobenzoate <=> Dihydropteroate + H2O (R03066, EC 2.5.1.15). Catalysed by 2-amino-4-hydroxy-6-hydroxymethyldihydropteridine diphosphokinase / dihydropteroate synthase: 127119690.
Step 10: From the product of step 8: 6-Hydroxymethyl-7,8-dihydropterin diphosphate <=> Dihydropteroate. 6-Hydroxymethyl-7,8-dihydropterin diphosphate + 4-Aminobenzoate <=> Diphosphate + Dihydropteroate (R03067, EC 2.5.1.15). Catalysed by 2-amino-4-hydroxy-6-hydroxymethyldihydropteridine diphosphokinase / dihydropteroate synthase: 127119690.
Step 11: Dihydropteroate <=> Dihydrofolate. ATP + Dihydropteroate + L-Glutamate <=> ADP + Orthophosphate + Dihydrofolate (R02237, EC 6.3.2.12, 6.3.2.17). Catalysed by folylpolyglutamate synthase: 127083874, 127092948, 127118238; dihydrofolate synthase: 127098634.
Step 12: Dihydrofolate <=> Tetrahydrofolate. Tetrahydrofolate + NAD+ <=> Dihydrofolate + NADH + H+ (R00936, EC 1.5.1.3). Catalysed by dihydrofolate reductase / thymidylate synthase: 127083824, 127106027. Alternatively: Tetrahydrofolate + NADP+ <=> Dihydrofolate + NADPH + H+ (R00939, EC 1.5.1.3). Catalysed by dihydrofolate reductase / thymidylate synthase: 127083824, 127106027.

## Reaction sequence 11
Step 1: beta-D-Glucose 6-phosphate <=> D-Glucono-1,5-lactone 6-phosphate. beta-D-Glucose 6-phosphate + NADP+ <=> D-Glucono-1,5-lactone 6-phosphate + NADPH + H+ (R02736, EC 1.1.1.363, 1.1.1.49). Catalysed by glucose-6-phosphate 1-dehydrogenase: 127076446, 127123914, 127128026, 127128327, 127132479. Alternatively: beta-D-Glucose 6-phosphate + NAD+ <=> D-Glucono-1,5-lactone 6-phosphate + NADH + H+ (R10907, EC 1.1.1.363). Catalysed by glucose-6-phosphate 1-dehydrogenase: 127076446, 127123914, 127128026, 127128327, 127132479.
Step 2: D-Glucono-1,5-lactone 6-phosphate <=> 6-Phospho-D-gluconate. D-Glucono-1,5-lactone 6-phosphate + H2O <=> 6-Phospho-D-gluconate (R02035, EC 3.1.1.31). Catalysed by 6-phosphogluconolactonase: 127078721, 127081521, 127081567, 127085417, 127094891, 127098624, 127098626, 127102023, 127102969, 127119691, 127121043, 127123722, 127137973.
Step 3: 6-Phospho-D-gluconate <=> D-Ribulose 5-phosphate. 6-Phospho-D-gluconate + NADP+ <=> D-Ribulose 5-phosphate + CO2 + NADPH + H+ (R01528, EC 1.1.1.44). Catalysed by 6-phosphogluconate dehydrogenase: 127108063, 127128448. Alternatively: 6-Phospho-D-gluconate + NAD+ <=> D-Ribulose 5-phosphate + CO2 + NADH + H+ (R10221, EC 1.1.1.343). Catalysed by 6-phosphogluconate dehydrogenase: 127108063, 127128448.
Step 4: D-Ribulose 5-phosphate <=> D-Xylulose 5-phosphate. Reaction R01529 (127073778, 127128141), as in step 13 of reaction sequence 6.
Step 5: From the product of step 3: D-Ribulose 5-phosphate <=> D-Ribose 5-phosphate. Reaction R01056 (127074621, 127093977, 127106614, 127132271), as in step 12 of reaction sequence 6.
Step 6: D-Ribose 5-phosphate + D-Xylulose 5-phosphate <=> Sedoheptulose 7-phosphate + D-Glyceraldehyde 3-phosphate. Reaction R01641 (127092946, 127107545), as in step 11 of reaction sequence 6.
Step 7: Sedoheptulose 7-phosphate + D-Glyceraldehyde 3-phosphate <=> D-Erythrose 4-phosphate + D-Fructose 6-phosphate. Reaction R08575 (127074142, 127105784, 127128775), as in step 9 of reaction sequence 6.
Step 8: D-Erythrose 4-phosphate + D-Xylulose 5-phosphate <=> D-Fructose 6-phosphate + D-Glyceraldehyde 3-phosphate. Reaction R01067 (127092946, 127107545), as in step 7 of reaction sequence 6.
Step 9: D-Fructose 6-phosphate <=> alpha-D-Glucose 6-phosphate. alpha-D-Glucose 6-phosphate <=> D-Fructose 6-phosphate (R13199, EC 5.3.1.9). Catalysed by glucose-6-phosphate isomerase: 127118686, 127122753.
Step 10: alpha-D-Glucose 6-phosphate <=> beta-D-Glucose 6-phosphate (R02739, EC 5.1.3.15, 5.3.1.9). Catalysed by glucose-6-phosphate 1-epimerase: 127101532, 127105764, 127118956, 127120229, 127120791, 127132147, 127137327; glucose-6-phosphate isomerase: 127118686, 127122753.

## Reaction sequence 12
Step 1: Pyruvate <=> (S)-2-Acetolactate. (S)-2-Acetolactate + CO2 <=> 2 Pyruvate (R00226, EC 2.2.1.6). Catalysed by acetolactate synthase I/II/III large subunit: 127078355, 127078360, 127082392; acetolactate synthase I/III small subunit: 127108061.
Step 2: (S)-2-Acetolactate <=> 3-Hydroxy-3-methyl-2-oxobutanoic acid (R05071, EC 1.1.1.86). Catalysed by ketol-acid reductoisomerase: 127106748.
Step 3: 3-Hydroxy-3-methyl-2-oxobutanoic acid => (R)-2,3-Dihydroxy-3-methylbutanoate. (R)-2,3-Dihydroxy-3-methylbutanoate + NADP+ <=> 3-Hydroxy-3-methyl-2-oxobutanoic acid + NADPH + H+ (R04440, EC 1.1.1.86). Catalysed by ketol-acid reductoisomerase: 127106748.
- Alternative to steps 2-3: (S)-2-Acetolactate => (R)-2,3-Dihydroxy-3-methylbutanoate. (R)-2,3-Dihydroxy-3-methylbutanoate + NADP+ <=> (S)-2-Acetolactate + NADPH + H+ (R04439, EC 1.1.1.86). Catalysed by ketol-acid reductoisomerase: 127106748.
Step 4: (R)-2,3-Dihydroxy-3-methylbutanoate <=> 3-Methyl-2-oxobutanoic acid. (R)-2,3-Dihydroxy-3-methylbutanoate <=> 3-Methyl-2-oxobutanoic acid + H2O (R04441, EC 4.2.1.9). Catalysed by dihydroxy-acid dehydratase: 127078502.
Step 5: 3-Methyl-2-oxobutanoic acid <=> L-Valine. L-Valine + 2-Oxoglutarate <=> 3-Methyl-2-oxobutanoic acid + L-Glutamate (R01214, EC 2.6.1.42). Catalysed by branched-chain amino acid aminotransferase: 127087963, 127106769, 127120511.
Step 6: New starting compound: 2-Oxobutanoate <=> (S)-2-Aceto-2-hydroxybutanoate. Pyruvate + 2-Oxobutanoate <=> (S)-2-Aceto-2-hydroxybutanoate + CO2 (R08648, EC 2.2.1.6). Catalysed by acetolactate synthase I/II/III large subunit: 127078355, 127078360, 127082392; acetolactate synthase I/III small subunit: 127108061.
Step 7: (S)-2-Aceto-2-hydroxybutanoate <=> (R)-3-Hydroxy-3-methyl-2-oxopentanoate (R05069, EC 1.1.1.86). Catalysed by ketol-acid reductoisomerase: 127106748.
Step 8: (R)-3-Hydroxy-3-methyl-2-oxopentanoate => (R)-2,3-Dihydroxy-3-methylpentanoate. (R)-2,3-Dihydroxy-3-methylpentanoate + NADP+ <=> (R)-3-Hydroxy-3-methyl-2-oxopentanoate + NADPH + H+ (R05068, EC 1.1.1.86). Catalysed by ketol-acid reductoisomerase: 127106748.
Step 9: (R)-2,3-Dihydroxy-3-methylpentanoate <=> (S)-3-Methyl-2-oxopentanoic acid. (R)-2,3-Dihydroxy-3-methylpentanoate <=> (S)-3-Methyl-2-oxopentanoic acid + H2O (R05070, EC 4.2.1.9). Catalysed by dihydroxy-acid dehydratase: 127078502.
Step 10: (S)-3-Methyl-2-oxopentanoic acid <=> L-Isoleucine. L-Isoleucine + 2-Oxoglutarate <=> (S)-3-Methyl-2-oxopentanoic acid + L-Glutamate (R02199, EC 2.6.1.42). Catalysed by branched-chain amino acid aminotransferase: 127087963, 127106769, 127120511.

## Reaction sequence 13
Step 1: alpha-D-Glucose <=> alpha-D-Glucose 6-phosphate. ATP + alpha-D-Glucose <=> ADP + alpha-D-Glucose 6-phosphate (R01786, EC 2.7.1.1). Catalysed by hexokinase: 127076471, 127093468, 127101022, 127117833, 127120834.
Step 2: alpha-D-Glucose 6-phosphate <=> D-Fructose 6-phosphate. Reaction R13199 (127118686, 127122753), as in step 9 of reaction sequence 11.
Step 3: D-Fructose 6-phosphate <=> D-Fructose 1,6-bisphosphate. ATP + D-Fructose 6-phosphate <=> ADP + D-Fructose 1,6-bisphosphate (R00756, EC 2.7.1.11). Catalysed by 6-phosphofructokinase 1: 127074954, 127084046, 127086243, 127087414, 127091477, 127108395, 127118023, 127119239, 127138265.
Step 4: D-Fructose 1,6-bisphosphate <=> Glycerone phosphate + D-Glyceraldehyde 3-phosphate. Reaction R01068 (127093118, 127095157, 127103537, 127103538, 127117545, 127118606), as in step 5 of reaction sequence 6.
Step 5: Glycerone phosphate <=> D-Glyceraldehyde 3-phosphate. Reaction R01015 (127087170, 127099543, 127125762, 127130694), as in step 4 of reaction sequence 6.
Step 6: D-Glyceraldehyde 3-phosphate <=> 3-Phospho-D-glyceroyl phosphate. Reaction R01061 (127074037, 127083068, 127084088, 127084820, 127123734, 127133347), as in step 3 of reaction sequence 6. Alternatively: Reaction R01063 (127087680, 127126703), as in step 3 of reaction sequence 6.
Step 7: 3-Phospho-D-glyceroyl phosphate <=> 3-Phospho-D-glycerate. Reaction R01512 (127102935, 127123381, 127132002, 127132068), as in step 2 of reaction sequence 6.
Step 8: 3-Phospho-D-glycerate <=> 2-Phospho-D-glycerate. 2-Phospho-D-glycerate <=> 3-Phospho-D-glycerate (R01518, EC 5.4.2.11, 5.4.2.12). Catalysed by 2,3-bisphosphoglycerate-dependent phosphoglycerate mutase: 127084184, 127105450; 2,3-bisphosphoglycerate-independent phosphoglycerate mutase: 127127244; 2,3-bisphosphoglycerate-dependent phosphoglycerate mutase: 127074475, 127074782, 127135338.
Step 9: 2-Phospho-D-glycerate <=> Phosphoenolpyruvate. 2-Phospho-D-glycerate <=> Phosphoenolpyruvate + H2O (R00658, EC 4.2.1.11). Catalysed by enolase 1/2/3: 127098394, 127117529, 127125694, 127130980.

This pathway is Metabolic pathways - Lathyrus oleraceus (garden pea).
KEGG pathway psat01100
